Pantothenate and CoA biosynthesis in an organism or community that the file does not name
Subsystem of gapfilled_cpd00001_c0 (C-CoMP-STC/GEM-mit1002), a genome-scale metabolic model of an organism or community that the file does not name. It holds 15 reactions and 12 genes.
The model file names no subsystems; reactions are grouped by the subsystem or pathway that their identifiers have in BiGG, VMH, KEGG or MetaCyc, so a group may be only a fragment of its pathway.

1. ATP:pantothenate 4'-phosphotransferase (rxn12510_c0), EC 2.7.1.33
   ATP + PAN => ADP + H+ + 4-phosphopantothenate  (cytosol)
   Genes: 3422

2. (R)-4'-Phosphopantothenate:L-cysteine ligase (rxn09177_c0), EC 6.3.2.5
   CTP + L-Cysteine + 4-phosphopantothenate => PPi + CMP + 2 H+ + (R)-4'-Phosphopantothenoyl-L-cysteine  (cytosol)
   Genes: 44

3. N-[(R)-4'-Phosphopantothenoyl]-L-cysteine carboxy-lyase (rxn02341_c0), EC 4.1.1.36
   H+ + (R)-4'-Phosphopantothenoyl-L-cysteine => CO2 + Phosphopantetheine  (cytosol)
   Genes: 44

4. ATP:pantetheine-4'-phosphate adenylyltransferase (rxn02175_c0), EC 2.7.7.3
   ATP + Phosphopantetheine => PPi + Dephospho-CoA  (cytosol)
   Genes: 54

5. ATP:dephospho-CoA 3'-phosphotransferase (rxn00100_c0), EC 2.7.1.24
   ATP + Dephospho-CoA => ADP + CoA + H+  (cytosol)
   Genes: 2909

6. (R)-4'-Phosphopantothenate:L-cysteine ligase (rxn12512_c0), EC 6.3.2.5, 6.3.2.51
   ATP + L-Cysteine + 4-phosphopantothenate => PPi + AMP + 2 H+ + (R)-4'-Phosphopantothenoyl-L-cysteine  (cytosol)
   Genes: 44

7. ATP:pantothenate 4'-phosphotransferase (rxn03047_c0), EC 2.7.1.33
   ATP + N-Pantothenoylcysteine => ADP + H+ + (R)-4'-Phosphopantothenoyl-L-cysteine  (cytosol)
   Genes: 3422

8. (R)-Pantoate:NADP+ 2-oxidoreductase (rxn01790_c0), EC 1.1.1.169
   NADP + Pantoate <=> NADPH + H+ + 2-Dehydropantoate  (cytosol)
   Genes: 1304 or 1183 or 1998

9. 5,10-Methylenetetrahydrofolate:3-methyl-2-oxobutanoate hydroxymethyltransferase (rxn00912_c0), EC 2.1.2.11
   H2O + 3-Methyl-2-oxobutanoate + 5-10-Methylenetetrahydrofolate <=> Tetrahydrofolate + 2-Dehydropantoate  (cytosol)
   Genes: 3573

10. ATP:pantothenate 4'-phosphotransferase (rxn02128_c0), EC 2.7.1.33, 2.7.1.34
   ATP + Pantetheine => ADP + H+ + Phosphopantetheine  (cytosol)
   Genes: 3422

11. pyruvate:pyruvate acetaldehydetransferase (decarboxylating) (rxn00003_c0), EC 2.2.1.6
   2 Pyruvate + H+ => CO2 + ALCTT  (cytosol)

12. 2,3-Dihydroxy-3-methylbutanoate:NADP+ oxidoreductase (isomerizing) (rxn02186_c0), EC 1.1.1.86
   NADPH + H+ + ALCTT <=> NADP + 2,3-Dihydroxy-isovalerate  (cytosol)
   Genes: 3924

13. 2,3-Dihydroxy-3-methylbutanoate hydro-lyase (rxn00898_c0), EC 4.2.1.9
   2,3-Dihydroxy-isovalerate => H2O + 3-Methyl-2-oxobutanoate  (cytosol)
   Genes: 3920

14. [Acyl-carrier-protein] 4'-pantetheine-phosphohydrolase (rxn06022_c0), EC 3.1.4.14
   H2O + ACP => 2 H+ + Phosphopantetheine + apo-ACP  (cytosol)
   Genes: 2434

15. CoA:apo-[acyl-carrier-protein] pantetheinephosphotransferase (rxn06023_c0), EC 2.7.8.-, 2.7.8.7
   CoA + apo-ACP <=> Adenosine 3-5-bisphosphate + ACP  (cytosol)
   Genes: 772